KBase model GCF_000347595.1: Transport, extracellular
Organism: Bibersteinia trehalosi USDA-ARS-USMARC-192
3 reactions and 2 genes.
The model file names no subsystems; reactions are grouped by the subsystem or pathway that their identifiers have in BiGG, VMH, KEGG or MetaCyc, so a group may be only a fragment of its pathway.

- L-Proline [extracellular space] + Na+ [extracellular space] <=> L-Proline [cytosol] + Na+ [cytosol]. Na+/Proline-L symporter, encoded by WQG_RS00250.
- H+ [extracellular space] + L-Lactate [extracellular space] <=> H+ [cytosol] + L-Lactate [cytosol]. L-lactate reversible transport via proton symport, encoded by WQG_RS06540.
- Ca2+ [extracellular space] + H+ [cytosol] => Ca2+ [cytosol] + H+ [extracellular space]. calcium transport in/out via proton antiporter (EC 2.A.19.-.-), no gene assigned.

Genes: WQG_RS00250, WQG_RS06540